Fatty acid synthesis in Enterococcus faecalis 79 3
Subsystem of AGORA2 Enterococcus faecalis 79 3, a genome-scale metabolic model of Enterococcus faecalis 79 3, version 2.01. It holds 109 reactions and 7 genes.

1. 2-methylpropionyl-ACPmalonyl-[acyl-carrier-protein] C-acyltransferase (decarboxylating), EC 2.3.1.41
   2-methylpropionyl-ACP,isobutyryl-ACP + H+ + Malonyl-[acyl-carrier protein] → 4-methyl-3-oxo-pentanoyl-ACP + acyl carrier protein + CO2  (cytosol)
   Genes: (WM7_RS19245 or WM7_RS06140) and WM7_RS19270

2. 4-methyl-3-oxo-pentanoyl-ACPNADP+ oxidoreductase, EC 1.1.1.100
   4-methyl-3-oxo-pentanoyl-ACP + H+ + NADPH ⇌ 4-methyl-3-hydroxy-pentanoyl-ACP + NADP+  (cytosol)
   Genes: WM7_RS18320 or WM7_RS19250

3. 3-methylbutanoyl-ACPmalonyl-[acyl-carrier-protein] C-acyltransferase (decarboxylating), EC 2.3.1.41
   3-methylbutanoyl-ACP,isovaleryl-ACP + H+ + Malonyl-[acyl-carrier protein] → 5-methyl-3-oxo-hexanoyl-ACP + acyl carrier protein + CO2  (cytosol)
   Genes: (WM7_RS06140 or WM7_RS19245) and WM7_RS19270

4. 5-methyl-3-oxo-hexanoyl-ACPNADP+ oxidoreductase, EC 1.1.1.100
   5-methyl-3-oxo-hexanoyl-ACP + H+ + NADPH ⇌ 5-methyl-3-hydroxy-hexanoyl-ACP + NADP+  (cytosol)
   Genes: WM7_RS19250 or WM7_RS18320

5. 5-methyl-3-hydroxy-hexanoyl-ACP hydro-lyase, EC 4.2.1.59
   5-methyl-3-hydroxy-hexanoyl-ACP → 5-methyl-trans-hex-2-enoyl-ACP + H2O  (cytosol)

6. 5-methyl-trans-hex-2-enoyl-ACPNAD+ oxidoreductase (A-specific), EC 1.3.1.9
   5-methyl-trans-hex-2-enoyl-ACP + H+ + NADH → 5-methyl-hexanoyl-ACP + NAD+  (cytosol)
   Genes: WM7_RS06135

7. 5-methyl-hexanoyl-ACPmalonyl-[acyl-carrier-protein] C-acyltransferase (decarboxylating), EC 2.3.1.41
   5-methyl-hexanoyl-ACP + H+ + Malonyl-[acyl-carrier protein] → 7-methyl-3-oxo-octanoyl-ACP + acyl carrier protein + CO2  (cytosol)
   Genes: (WM7_RS19245 or WM7_RS06140) and WM7_RS19270

8. 7-methyl-3-oxo-octanoyl-ACPNADP+ oxidoreductase, EC 1.1.1.100
   7-methyl-3-oxo-octanoyl-ACP + H+ + NADPH ⇌ 7-methyl-3-hydroxy-octanoyl-ACP + NADP+  (cytosol)
   Genes: WM7_RS19250 or WM7_RS18320

9. 7-methyl-3-hydroxy-octanoyl-ACP hydro-lyase, EC 4.2.1.59
   7-methyl-3-hydroxy-octanoyl-ACP → 7-methyl-trans-oct-2-enoyl-ACP + H2O  (cytosol)

10. 7-methyl-trans-oct-2-enoyl-ACPNAD+ oxidoreductase (A-specific), EC 1.3.1.9
   7-methyl-trans-oct-2-enoyl-ACP + H+ + NADH → 7-methyl-octanoyl-ACP + NAD+  (cytosol)
   Genes: WM7_RS06135

11. 7-methyl-octanoyl-ACPmalonyl-[acyl-carrier-protein] C-acyltransferase (decarboxylating), EC 2.3.1.41
   7-methyl-octanoyl-ACP + H+ + Malonyl-[acyl-carrier protein] → 9-methyl-3-oxo-decanoyl-ACP + acyl carrier protein + CO2  (cytosol)
   Genes: (WM7_RS06140 or WM7_RS19245) and WM7_RS19270

12. 9-methyl-3-oxo-decanoyl-ACPNADP+ oxidoreductase, EC 1.1.1.100
   9-methyl-3-oxo-decanoyl-ACP + H+ + NADPH ⇌ 9-methyl-3-hydroxy-decanoyl-ACP + NADP+  (cytosol)
   Genes: WM7_RS19250 or WM7_RS18320

13. 9-methyl-3-hydroxy-decanoyl-ACP hydro-lyase, EC 4.2.1.59
   9-methyl-3-hydroxy-decanoyl-ACP → 9-methyl-trans-dec-2-enoyl-ACP + H2O  (cytosol)

14. 9-methyl-trans-dec-2-enoyl-ACPNAD+ oxidoreductase (A-specific), EC 1.3.1.9
   9-methyl-trans-dec-2-enoyl-ACP + H+ + NADH → 9-methyl-decanoyl-ACP + NAD+  (cytosol)
   Genes: WM7_RS06135

15. 9-methyl-decanoyl-ACPmalonyl-[acyl-carrier-protein] C-acyltransferase (decarboxylating), EC 2.3.1.41
   9-methyl-decanoyl-ACP + H+ + Malonyl-[acyl-carrier protein] → 11-methyl-3-oxo-dodecanoyl-ACP + acyl carrier protein + CO2  (cytosol)
   Genes: (WM7_RS06140 or WM7_RS19245) and WM7_RS19270

16. 11-methyl-3-oxo-dodecanoyl-ACPNADP+ oxidoreductase, EC 1.1.1.100
   11-methyl-3-oxo-dodecanoyl-ACP + H+ + NADPH ⇌ 11-methyl-3-hydroxy-dodecanoyl-ACP + NADP+  (cytosol)
   Genes: WM7_RS19250 or WM7_RS18320

17. 11-methyl-3-hydroxy-dodecanoyl-ACP hydro-lyase, EC 4.2.1.59
   11-methyl-3-hydroxy-dodecanoyl-ACP → 11-methyl-trans-dodec-2-enoyl-ACP + H2O  (cytosol)

18. 11-methyl-trans-dodec-2-enoyl-ACPNAD+ oxidoreductase (A-specific), EC 1.3.1.9
   11-methyl-trans-dodec-2-enoyl-ACP + H+ + NADH → 11-methyl-dodecanoyl-ACP + NAD+  (cytosol)
   Genes: WM7_RS06135

19. 11-methyl-dodecanoyl-ACPmalonyl-[acyl-carrier-protein] C-acyltransferase (decarboxylating), EC 2.3.1.41
   11-methyl-dodecanoyl-ACP + H+ + Malonyl-[acyl-carrier protein] → 13-methyl-3-oxo-tetra-decanoyl-ACP + acyl carrier protein + CO2  (cytosol)
   Genes: WM7_RS19270 and (WM7_RS06140 or WM7_RS19245)

20. 13-methyl-3-oxo-tetra-decanoyl-ACPNADP+ oxidoreductase, EC 1.1.1.100
   13-methyl-3-oxo-tetra-decanoyl-ACP + H+ + NADPH ⇌ 13-methyl-3-hydroxy-tetra-decanoyl-ACP + NADP+  (cytosol)
   Genes: WM7_RS19250 or WM7_RS18320

21. 13-methyl-3-hydroxy-tetra-decanoyl-ACP hydro-lyase, EC 4.2.1.59
   13-methyl-3-hydroxy-tetra-decanoyl-ACP → 13-methyl-trans-tetra-dec-2-enoyl-ACP + H2O  (cytosol)

22. 13-methyl-trans-tetra-dec-2-enoyl-ACPNAD+ oxidoreductase (A-specific), EC 1.3.1.9
   13-methyl-trans-tetra-dec-2-enoyl-ACP + H+ + NADH → 13-methyl-tetra-decanoyl-ACP + NAD+  (cytosol)
   Genes: WM7_RS06135

23. 13-methyl-tetra-decanoyl-ACPmalonyl-[acyl-carrier-protein] C-acyltransferase (decarboxylating), EC 2.3.1.41
   13-methyl-tetra-decanoyl-ACP + H+ + Malonyl-[acyl-carrier protein] → 15-methyl-3-oxo-hexa-decanoyl-ACP + acyl carrier protein + CO2  (cytosol)
   Genes: (WM7_RS19245 or WM7_RS06140) and WM7_RS19270

24. 15-methyl-3-oxo-hexa-decanoyl-ACPNADP+ oxidoreductase, EC 1.1.1.100
   15-methyl-3-oxo-hexa-decanoyl-ACP + H+ + NADPH ⇌ 15-methyl-3-hydroxy-hexa-decanoyl-ACP + NADP+  (cytosol)
   Genes: WM7_RS18320 or WM7_RS19250

25. 15-methyl-3-hydroxy-hexa-decanoyl-ACP hydro-lyase, EC 4.2.1.59
   15-methyl-3-hydroxy-hexa-decanoyl-ACP → 15-methyl-trans-hexa-dec-2-enoyl-ACP + H2O  (cytosol)

26. 15-methyl-trans-hexa-dec-2-enoyl-ACPNAD+ oxidoreductase (A-specific), EC 1.3.1.9
   15-methyl-trans-hexa-dec-2-enoyl-ACP + H+ + NADH → 15-methyl-hexa-decanoyl-ACP + NAD+  (cytosol)
   Genes: WM7_RS06135

27. 4-methyl-3-oxo-hexanoyl-ACPmalonyl-[acyl-carrier-protein] C-acyltransferase (decarboxylating), EC 2.3.1.41
   2-methylbutanoyl-ACP,2-methylbutyryl-ACP + H+ + Malonyl-[acyl-carrier protein] → 4-methyl-3-oxo-hexanoyl-ACP + acyl carrier protein + CO2  (cytosol)
   Genes: WM7_RS19270 and (WM7_RS06140 or WM7_RS19245)

28. 4-methyl-3-oxo-hexanoyl-ACPNADP+ oxidoreductase, EC 1.1.1.100
   4-methyl-3-oxo-hexanoyl-ACP + H+ + NADPH ⇌ 4-methyl-3-hydroxy-hexanoyl-ACP + NADP+  (cytosol)
   Genes: WM7_RS18320 or WM7_RS19250

29. 4-methyl-3-hydroxy-hexanoyl-ACP hydro-lyase, EC 4.2.1.59
   4-methyl-3-hydroxy-hexanoyl-ACP → 4-methyl-trans-hex-2-enoyl-ACP + H2O  (cytosol)

30. 4-methyl-trans-hex-2-enoyl-ACPNAD+ oxidoreductase (A-specific), EC 1.3.1.9
   4-methyl-trans-hex-2-enoyl-ACP + H+ + NADH → 4-methyl-hexanoyl-ACP + NAD+  (cytosol)
   Genes: WM7_RS06135

31. 4-methyl-hexanoyl-ACPmalonyl-[acyl-carrier-protein] C-acyltransferase (decarboxylating), EC 2.3.1.41
   4-methyl-hexanoyl-ACP + H+ + Malonyl-[acyl-carrier protein] → 6-methyl-3-oxo-octanoyl-ACP + acyl carrier protein + CO2  (cytosol)
   Genes: WM7_RS19270 and (WM7_RS19245 or WM7_RS06140)

32. 6-methyl-3-oxo-octanoyl-ACPNADP+ oxidoreductase, EC 1.1.1.100
   6-methyl-3-oxo-octanoyl-ACP + H+ + NADPH ⇌ 6-methyl-3-hydroxy-octanoyl-ACP + NADP+  (cytosol)
   Genes: WM7_RS19250 or WM7_RS18320

33. 6-methyl-3-hydroxy-octanoyl-ACP hydro-lyase, EC 4.2.1.59
   6-methyl-3-hydroxy-octanoyl-ACP → 6-methyl-trans-oct-2-enoyl-ACP + H2O  (cytosol)

34. 6-methyl-trans-oct-2-enoyl-ACPNAD+ oxidoreductase (A-specific), EC 1.3.1.9
   6-methyl-trans-oct-2-enoyl-ACP + H+ + NADH → 6-methyl-octanoyl-ACP + NAD+  (cytosol)
   Genes: WM7_RS06135

35. 6-methyl-octanoyl-ACPmalonyl-[acyl-carrier-protein] C-acyltransferase (decarboxylating), EC 2.3.1.41
   6-methyl-octanoyl-ACP + H+ + Malonyl-[acyl-carrier protein] → 8-methyl-3-oxo-decanoyl-ACP + acyl carrier protein + CO2  (cytosol)
   Genes: WM7_RS19270 and (WM7_RS19245 or WM7_RS06140)

36. 8-methyl-3-oxo-decanoyl-ACPNADP+ oxidoreductase, EC 1.1.1.100
   8-methyl-3-oxo-decanoyl-ACP + H+ + NADPH ⇌ 8-methyl-3-hydroxy-decanoyl-ACP + NADP+  (cytosol)
   Genes: WM7_RS19250 or WM7_RS18320

37. 8-methyl-3-hydroxy-decanoyl-ACP hydro-lyase, EC 4.2.1.59
   8-methyl-3-hydroxy-decanoyl-ACP → 8-methyl-trans-dec-2-enoyl-ACP + H2O  (cytosol)

38. 8-methyl-trans-dec-2-enoyl-ACPNAD+ oxidoreductase (A-specific), EC 1.3.1.9
   8-methyl-trans-dec-2-enoyl-ACP + H+ + NADH → 8-methyl-decanoyl-ACP + NAD+  (cytosol)
   Genes: WM7_RS06135

39. 8-methyl-decanoyl-ACPmalonyl-[acyl-carrier-protein] C-acyltransferase (decarboxylating), EC 2.3.1.41
   8-methyl-decanoyl-ACP + H+ + Malonyl-[acyl-carrier protein] → 10-methyl-3-oxo-dodecanoyl-ACP + acyl carrier protein + CO2  (cytosol)
   Genes: (WM7_RS19245 or WM7_RS06140) and WM7_RS19270

40. 10-methyl-3-oxo-dodecanoyl-ACPNADP+ oxidoreductase, EC 1.1.1.100
   10-methyl-3-oxo-dodecanoyl-ACP + H+ + NADPH ⇌ 10-methyl-3-hydroxy-dodecanoyl-ACP + NADP+  (cytosol)
   Genes: WM7_RS18320 or WM7_RS19250

41. 10-methyl-3-hydroxy-dodecanoyl-ACP hydro-lyase, EC 4.2.1.59
   10-methyl-3-hydroxy-dodecanoyl-ACP → 10-methyl-trans-dodec-2-enoyl-ACP + H2O  (cytosol)

42. 10-methyl-trans-dodec-2-enoyl-ACPNAD+ oxidoreductase (A-specific), EC 1.3.1.9
   10-methyl-trans-dodec-2-enoyl-ACP + H+ + NADH → 10-methyl-dodecanoyl-ACP + NAD+  (cytosol)
   Genes: WM7_RS06135

43. 10-methyl-dodecanoyl-ACPmalonyl-[acyl-carrier-protein] C-acyltransferase (decarboxylating), EC 2.3.1.41
   10-methyl-dodecanoyl-ACP + H+ + Malonyl-[acyl-carrier protein] → 12-methyl-3-oxo-tetra-decanoyl-ACP + acyl carrier protein + CO2  (cytosol)
   Genes: (WM7_RS06140 or WM7_RS19245) and WM7_RS19270

44. 12-methyl-3-oxo-tetra-decanoyl-ACPNADP+ oxidoreductase, EC 1.1.1.100
   12-methyl-3-oxo-tetra-decanoyl-ACP + H+ + NADPH ⇌ 12-methyl-3-hydroxy-tetra-decanoyl-ACP + NADP+  (cytosol)
   Genes: WM7_RS18320 or WM7_RS19250

45. 12-methyl-3-hydroxy-tetra-decanoyl-ACP hydro-lyase, EC 4.2.1.59
   12-methyl-3-hydroxy-tetra-decanoyl-ACP → 12-methyl-trans-tetra-dec-2-enoyl-ACP + H2O  (cytosol)

46. 12-methyl-trans-tetra-dec-2-enoyl-ACPNAD+ oxidoreductase (A-specific), EC 1.3.1.9
   12-methyl-trans-tetra-dec-2-enoyl-ACP + H+ + NADH → 12-methyl-tetra-decanoyl-ACP + NAD+  (cytosol)
   Genes: WM7_RS06135

47. 12-methyl-tetra-decanoyl-ACPmalonyl-[acyl-carrier-protein] C-acyltransferase (decarboxylating), EC 2.3.1.41
   12-methyl-tetra-decanoyl-ACP + H+ + Malonyl-[acyl-carrier protein] → 14-methyl-3-oxo-hexa-decanoyl-ACP + acyl carrier protein + CO2  (cytosol)
   Genes: WM7_RS19270 and (WM7_RS19245 or WM7_RS06140)

48. 14-methyl-3-oxo-hexa-decanoyl-ACPNADP+ oxidoreductase, EC 1.1.1.100
   14-methyl-3-oxo-hexa-decanoyl-ACP + H+ + NADPH ⇌ 14-methyl-3-hydroxy-hexa-decanoyl-ACP + NADP+  (cytosol)
   Genes: WM7_RS18320 or WM7_RS19250

49. 14-methyl-3-hydroxy-hexa-decanoyl-ACP hydro-lyase, EC 4.2.1.59
   14-methyl-3-hydroxy-hexa-decanoyl-ACP → 14-methyl-trans-hexa-dec-2-enoyl-ACP + H2O  (cytosol)

50. 14-methyl-trans-hexa-dec-2-enoyl-ACPNAD+ oxidoreductase (A-specific), EC 1.3.1.9
   14-methyl-trans-hexa-dec-2-enoyl-ACP + H+ + NADH → 14-methyl-hexa-decanoyl-ACP + NAD+  (cytosol)
   Genes: WM7_RS06135

51. 10-methyl-trans-undec-2-enoyl-ACPNAD+ oxidoreductase (A-specific), EC 1.3.1.9
   10-methyl-trans-undec-2-enoyl-ACP + H+ + NADH → 10-methyl-undecanoyl-ACP + NAD+  (cytosol)
   Genes: WM7_RS06135

52. 10-methyl-undecanoyl-ACPmalonyl-[acyl-carrier-protein] C-acyltransferase (decarboxylating), EC 2.3.1.41
   10-methyl-undecanoyl-ACP + H+ + Malonyl-[acyl-carrier protein] → 12-methyl-3-oxo-tridecanoyl-ACP + acyl carrier protein + CO2  (cytosol)
   Genes: WM7_RS19270 and (WM7_RS19245 or WM7_RS06140)

53. 12-methyl-3-oxo-tridecanoyl-ACPNADP+ oxidoreductase, EC 1.1.1.100
   12-methyl-3-oxo-tridecanoyl-ACP + H+ + NADPH ⇌ 12-methyl-3-hydroxy-tridecanoyl-ACP + NADP+  (cytosol)
   Genes: WM7_RS18320 or WM7_RS19250

54. 12-methyl-trans-tridec-2-enoyl-ACPNAD+ oxidoreductase (A-specific), EC 1.3.1.9
   12-methyl-trans-tridec-2-enoyl-ACP + H+ + NADH → 12-methyl-tridecanoyl-ACP + NAD+  (cytosol)
   Genes: WM7_RS06135

55. 12-methyl-tridecanoyl-ACPmalonyl-[acyl-carrier-protein] C-acyltransferase (decarboxylating), EC 2.3.1.41
   12-methyl-tridecanoyl-ACP + H+ + Malonyl-[acyl-carrier protein] → 14-methyl-3-oxo-pentadecanoyl-ACP + acyl carrier protein + CO2  (cytosol)
   Genes: WM7_RS19270 and (WM7_RS06140 or WM7_RS19245)

56. 14-methyl-3-oxo-pentadecanoyl-ACPNADP+ oxidoreductase, EC 1.1.1.100
   14-methyl-3-oxo-pentadecanoyl-ACP + H+ + NADPH ⇌ 14-methyl-3-hydroxy-pentadecanoyl-ACP + NADP+  (cytosol)
   Genes: WM7_RS18320 or WM7_RS19250

57. 14-methyl-trans-pentadec-2-enoyl-ACPNAD+ oxidoreductase (A-specific), EC 1.3.1.9
   14-methyl-trans-pentadec-2-enoyl-ACP + H+ + NADH → 14-methyl-pentadecanoyl-ACP + NAD+  (cytosol)
   Genes: WM7_RS06135

58. 4-methyl-trans-pent-2-enoyl-ACPNAD+ oxidoreductase (A-specific), EC 1.3.1.9
   4-methyl-trans-pent-2-enoyl-ACP + H+ + NADH → 4-methyl-pentanoyl-ACP + NAD+  (cytosol)
   Genes: WM7_RS06135

59. 4-methyl-pentanoyl-ACPmalonyl-[acyl-carrier-protein] C-acyltransferase (decarboxylating), EC 2.3.1.41
   4-methyl-pentanoyl-ACP + H+ + Malonyl-[acyl-carrier protein] → 6-methyl-3-oxo-heptanoyl-ACP + acyl carrier protein + CO2  (cytosol)
   Genes: WM7_RS19270 and (WM7_RS19245 or WM7_RS06140)

60. 6-methyl-3-oxo-heptanoyl-ACPNADP+ oxidoreductase, EC 1.1.1.100
   6-methyl-3-oxo-heptanoyl-ACP + H+ + NADPH ⇌ 6-methyl-3-hydroxy-heptanoyl-ACP + NADP+  (cytosol)
   Genes: WM7_RS18320 or WM7_RS19250

61. 6-methyl-trans-hept-2-enoyl-ACPNAD+ oxidoreductase (A-specific), EC 1.3.1.9
   6-methyl-trans-hept-2-enoyl-ACP + H+ + NADH → 6-methyl-heptanoyl-ACP + NAD+  (cytosol)
   Genes: WM7_RS06135

62. 6-methyl-heptanoyl-ACPmalonyl-[acyl-carrier-protein] C-acyltransferase (decarboxylating), EC 2.3.1.41
   6-methyl-heptanoyl-ACP + H+ + Malonyl-[acyl-carrier protein] → 8-methyl-3-oxo-nonanoyl-ACP + acyl carrier protein + CO2  (cytosol)
   Genes: WM7_RS19270 and (WM7_RS06140 or WM7_RS19245)

63. 8-methyl-3-oxo-nonanoyl-ACPNADP+ oxidoreductase, EC 1.1.1.100
   8-methyl-3-oxo-nonanoyl-ACP + H+ + NADPH ⇌ 8-methyl-3-hydroxy-nonanoyl-ACP + NADP+  (cytosol)
   Genes: WM7_RS18320 or WM7_RS19250

64. 8-methyl-trans-non-2-enoyl-ACPNAD+ oxidoreductase (A-specific), EC 1.3.1.9
   8-methyl-trans-non-2-enoyl-ACP + H+ + NADH → 8-methyl-nonanoyl-ACP + NAD+  (cytosol)
   Genes: WM7_RS06135

65. 8-methyl-nonanoyl-ACPmalonyl-[acyl-carrier-protein] C-acyltransferase (decarboxylating), EC 2.3.1.41
   8-methyl-nonanoyl-ACP + H+ + Malonyl-[acyl-carrier protein] → 10-methyl-3-oxo-undecanoyl-ACP + acyl carrier protein + CO2  (cytosol)
   Genes: (WM7_RS06140 or WM7_RS19245) and WM7_RS19270

66. 10-methyl-3-oxo-undecanoyl-ACPNADP+ oxidoreductase, EC 1.1.1.100
   10-methyl-3-oxo-undecanoyl-ACP + H+ + NADPH ⇌ 10-methyl-3-hydroxy-undecanoyl-ACP + NADP+  (cytosol)
   Genes: WM7_RS19250 or WM7_RS18320

67. Fatty-Acid- Coenzyme A Ligase (Tetradecanoate), EC 6.2.1.3
   ATP + CoA + tetradecanoate (n-C14:0) → AMP + Diphosphate + Tetradecanoyl-CoA (n-C14:0CoA)  (cytosol)
   Genes: WM7_RS06670

68. C160 Fatty Acid Activation, EC 6.2.1.3
   ATP + CoA + Hexadecanoate (n-C16:0) → AMP + Palmitoyl-CoA (n-C16:0CoA) + Diphosphate  (cytosol)
   Genes: WM7_RS06670

69. Fatty-Acid- Coenzyme A Ligase (Hexadecenoate)
   ATP + CoA + Hexadecenoate (n-C16:1) ⇌ AMP + Hexadecenoyl-CoA (n-C16:1CoA) + Diphosphate  (cytosol)
   Genes: WM7_RS06670

70. C180 Fatty Acid Activation, EC 6.2.1.3
   ATP + CoA + octadecanoate (n-C18:0) → AMP + Diphosphate + Stearoyl-CoA (n-C18:0CoA)  (cytosol)
   Genes: WM7_RS06670

71. C181 Fatty Acid Activation, EC 6.2.1.3
   ATP + CoA + octadecenoate (n-C18:1) → AMP + Octadecenoyl-CoA (n-C18:1CoA) + Diphosphate  (cytosol)
   Genes: WM7_RS06670

72. fatty-acid--CoA ligase (ANTEISO15), EC 6.2.1.3
   ATP + CoA + Fatty acid (Anteiso-C15:0) ⇌ fa4coa,Anteiso-C15:0 CoA Anteisopentadecanoyl-CoA + AMP + Diphosphate  (cytosol)
   Genes: WM7_RS06670

73. fatty-acid--CoA ligase (ANTEISO17), EC 6.2.1.3
   ATP + CoA + Fatty acid (Anteiso-C17:0) ⇌ fa12coa,Anteiso-C17:0 CoA Anteisoheptadecanoyl-CoA + AMP + Diphosphate  (cytosol)
   Genes: WM7_RS06670

74. fatty-acid--CoA ligase (ISO14), EC 6.2.1.3
   ATP + CoA + Fatty acid (Iso-C14:0) ⇌ AMP + fa1coa,Iso-C14:0 CoA Isotetradecanoyl-CoA + Diphosphate  (cytosol)
   Genes: WM7_RS06670

75. fatty-acid--CoA ligase (ISO15), EC 6.2.1.3
   ATP + CoA + Fatty acid (Iso-C15:0) ⇌ AMP + fa3coa,Iso-C15:0 CoA Isopentadecanoyl-CoA + Diphosphate  (cytosol)
   Genes: WM7_RS06670

76. fatty-acid--CoA ligase (ISO16), EC 6.2.1.3
   ATP + CoA + Fatty acid (iso-C16:0) ⇌ AMP + fa6coa,Iso-C16:0 CoA Isohexadecanoyl-CoA + Diphosphate  (cytosol)
   Genes: WM7_RS06670

77. fatty-acid--CoA ligase (ISO17), EC 6.2.1.3
   ATP + CoA + Fatty acid (Iso-C17:0) ⇌ AMP + fa11coa, Iso-C17:0 CoA Isoheptadecanoyl-CoA + Diphosphate  (cytosol)
   Genes: WM7_RS06670

78. beta-ketoacyl-ACP synthase, EC 2.3.1.41
   Acetyl-ACP + H+ + Malonyl-[acyl-carrier protein] → acyl carrier protein + Acetoacetyl-ACP + CO2  (cytosol)
   Genes: (WM7_RS06140 or WM7_RS19245) and WM7_RS19270

79. 3-oxoacyl-[acyl-carrier-protein] reductase (n-C4:0), EC 1.1.1.100
   Acetoacetyl-ACP + H+ + NADPH ⇌ (3R)-3-Hydroxyacyl-[acyl-carrier protein] + NADP+  (cytosol)
   Genes: WM7_RS19250 or WM7_RS18320

80. 3-hydroxyacyl-[acyl-carrier-protein] dehydratase (n-C4:0), EC 4.2.1.59
   (3R)-3-Hydroxyacyl-[acyl-carrier protein] → But-2-enoyl-[acyl-carrier protein] + H2O  (cytosol)

81. enoyl-[acyl-carrier-protein] reductase (NADH) (n-C4:0), EC 1.3.1.9
   But-2-enoyl-[acyl-carrier protein] + H+ + NADH → Butyryl-ACP (n-C4:0ACP) + NAD+  (cytosol)
   Genes: WM7_RS06135

82. 3-oxoacyl-[acyl-carrier-protein] synthase (n-C6:0), EC 2.3.1.41
   Butyryl-ACP (n-C4:0ACP) + H+ + Malonyl-[acyl-carrier protein] → 3-Oxohexanoyl-[acyl-carrier protein] + acyl carrier protein + CO2  (cytosol)
   Genes: (WM7_RS19245 or WM7_RS06140) and WM7_RS19270

83. 3-oxoacyl-[acyl-carrier-protein] reductase (n-C6:0), EC 1.1.1.100
   3-Oxohexanoyl-[acyl-carrier protein] + H+ + NADPH ⇌ (R)-3-Hydroxyhexanoyl-[acyl-carrier protein] + NADP+  (cytosol)
   Genes: WM7_RS18320 or WM7_RS19250

84. 3-hydroxyacyl-[acyl-carrier-protein] dehydratase (n-C6:0), EC 4.2.1.59
   (R)-3-Hydroxyhexanoyl-[acyl-carrier protein] → H2O + trans-Hex-2-enoyl-[acyl-carrier protein]  (cytosol)

85. enoyl-[acyl-carrier-protein] reductase (NADH) (n-C6:0), EC 1.3.1.9
   H+ + NADH + trans-Hex-2-enoyl-[acyl-carrier protein] → Hexanoyl-ACP (n-C6:0ACP) + NAD+  (cytosol)
   Genes: WM7_RS06135

86. 3-oxoacyl-[acyl-carrier-protein] synthase (n-C8:0), EC 2.3.1.41
   H+ + Hexanoyl-ACP (n-C6:0ACP) + Malonyl-[acyl-carrier protein] → 3-Oxooctanoyl-[acyl-carrier protein] + acyl carrier protein + CO2  (cytosol)
   Genes: (WM7_RS19245 or WM7_RS06140) and WM7_RS19270

87. 3-oxoacyl-[acyl-carrier-protein] reductase (n-C8:0), EC 1.1.1.100
   3-Oxooctanoyl-[acyl-carrier protein] + H+ + NADPH ⇌ (R)-3-Hydroxyoctanoyl-[acyl-carrier protein] + NADP+  (cytosol)
   Genes: WM7_RS19250 or WM7_RS18320

88. 3-hydroxyacyl-[acyl-carrier-protein] dehydratase (n-C8:0), EC 4.2.1.59
   (R)-3-Hydroxyoctanoyl-[acyl-carrier protein] → H2O + trans-Oct-2-enoyl-[acyl-carrier protein]  (cytosol)

89. enoyl-[acyl-carrier-protein] reductase (NADH) (n-C8:0), EC 1.3.1.9
   H+ + NADH + trans-Oct-2-enoyl-[acyl-carrier protein] → NAD+ + Octanoyl-ACP (n-C8:0ACP)  (cytosol)
   Genes: WM7_RS06135

90. 3-oxoacyl-[acyl-carrier-protein] synthase (n-C10:0), EC 2.3.1.41
   H+ + Malonyl-[acyl-carrier protein] + Octanoyl-ACP (n-C8:0ACP) → 3-Oxodecanoyl-[acyl-carrier protein] + acyl carrier protein + CO2  (cytosol)
   Genes: WM7_RS19270 and (WM7_RS06140 or WM7_RS19245)

91. 3-oxoacyl-[acyl-carrier-protein] reductase (n-C10:0), EC 1.1.1.100
   3-Oxodecanoyl-[acyl-carrier protein] + H+ + NADPH ⇌ (R)-3-Hydroxydecanoyl-[acyl-carrier protein] + NADP+  (cytosol)
   Genes: WM7_RS18320 or WM7_RS19250

92. 3-hydroxyacyl-[acyl-carrier-protein] dehydratase (n-C10:0), EC 4.2.1.59
   (R)-3-Hydroxydecanoyl-[acyl-carrier protein] → H2O + trans-Dec-2-enoyl-[acyl-carrier protein]  (cytosol)

93. enoyl-[acyl-carrier-protein] reductase (NADH) (n-C10:0), EC 1.3.1.9
   H+ + NADH + trans-Dec-2-enoyl-[acyl-carrier protein] → Decanoyl-ACP (n-C10:0ACP) + NAD+  (cytosol)
   Genes: WM7_RS06135

94. 3-oxoacyl-[acyl-carrier-protein] synthase (n-C12:0), EC 2.3.1.41
   Decanoyl-ACP (n-C10:0ACP) + H+ + Malonyl-[acyl-carrier protein] → 3-Oxododecanoyl-[acyl-carrier protein] + acyl carrier protein + CO2  (cytosol)
   Genes: (WM7_RS19245 or WM7_RS06140) and WM7_RS19270

95. 3-oxoacyl-[acyl-carrier-protein] reductase (n-C12:0), EC 1.1.1.100
   3-Oxododecanoyl-[acyl-carrier protein] + H+ + NADPH ⇌ (R)-3-Hydroxydodecanoyl-[acyl-carrier protein] + NADP+  (cytosol)
   Genes: WM7_RS18320 or WM7_RS19250

96. 3-hydroxyacyl-[acyl-carrier-protein] dehydratase (n-C12:0), EC 4.2.1.59
   (R)-3-Hydroxydodecanoyl-[acyl-carrier protein] → H2O + trans-Dodec-2-enoyl-[acyl-carrier protein]  (cytosol)

97. enoyl-[acyl-carrier-protein] reductase (NADH) (n-C12:0), EC 1.3.1.9
   H+ + NADH + trans-Dodec-2-enoyl-[acyl-carrier protein] → Dodecanoyl-ACP (n-C12:0ACP) + NAD+  (cytosol)
   Genes: WM7_RS06135

98. 3-oxoacyl-[acyl-carrier-protein] synthase (n-C14:0), EC 2.3.1.41
   Dodecanoyl-ACP (n-C12:0ACP) + H+ + Malonyl-[acyl-carrier protein] → 3-Oxotetradecanoyl-[acyl-carrier protein] + acyl carrier protein + CO2  (cytosol)
   Genes: WM7_RS19270 and (WM7_RS06140 or WM7_RS19245)

99. 3-oxoacyl-[acyl-carrier-protein] reductase (n-C14:0), EC 1.1.1.100
   3-Oxotetradecanoyl-[acyl-carrier protein] + H+ + NADPH ⇌ (R)-3-Hydroxytetradecanoyl-[acyl-carrier protein] + NADP+  (cytosol)
   Genes: WM7_RS18320 or WM7_RS19250

100. 3-hydroxyacyl-[acyl-carrier-protein] dehydratase (n-C14:0), EC 4.2.1.59
   (R)-3-Hydroxytetradecanoyl-[acyl-carrier protein] → H2O + trans-Tetradec-2-enoyl-[acyl-carrier protein]  (cytosol)

101. enoyl-[acyl-carrier-protein] reductase (NADH) (n-C14:0), EC 1.3.1.9
   H+ + NADH + trans-Tetradec-2-enoyl-[acyl-carrier protein] → Myristoyl-ACP (n-C14:0ACP) + NAD+  (cytosol)
   Genes: WM7_RS06135

102. 3-oxoacyl-[acyl-carrier-protein] synthase (n-C16:0), EC 2.3.1.41
   H+ + Malonyl-[acyl-carrier protein] + Myristoyl-ACP (n-C14:0ACP) → 3-Oxohexadecanoyl-[acyl-carrier protein] + acyl carrier protein + CO2  (cytosol)
   Genes: (WM7_RS06140 or WM7_RS19245) and WM7_RS19270

103. 3-oxoacyl-[acyl-carrier-protein] reductase (n-C16:0), EC 1.1.1.100
   3-Oxohexadecanoyl-[acyl-carrier protein] + H+ + NADPH ⇌ R-3-hydroxypalmitoyl-[acyl-carrier protein] + NADP+  (cytosol)
   Genes: WM7_RS18320 or WM7_RS19250

104. 3-hydroxyacyl-[acyl-carrier-protein] dehydratase (n-C16:0), EC 4.2.1.59
   R-3-hydroxypalmitoyl-[acyl-carrier protein] → H2O + trans-Hexadec-2-enoyl-[acyl-carrier protein]  (cytosol)

105. enoyl-[acyl-carrier-protein] reductase (NADH) (n-C16:0), EC 1.3.1.9
   H+ + NADH + trans-Hexadec-2-enoyl-[acyl-carrier protein] → NAD+ + Palmitoyl-ACP (n-C16:0ACP)  (cytosol)
   Genes: WM7_RS06135

106. 3-oxoacyl-[acyl-carrier-protein] synthase (n-C18:0), EC 2.3.1.41
   H+ + Malonyl-[acyl-carrier protein] + Palmitoyl-ACP (n-C16:0ACP) → 3-Oxooctadecanoyl-[acyl-carrier protein] + acyl carrier protein + CO2  (cytosol)
   Genes: (WM7_RS06140 or WM7_RS19245) and WM7_RS19270

107. 3-oxoacyl-[acyl-carrier-protein] reductase (n-C18:0), EC 1.1.1.100
   3-Oxooctadecanoyl-[acyl-carrier protein] + H+ + NADPH ⇌ (R)-3-Hydroxyoctadecanoyl-[acyl-carrier protein] + NADP+  (cytosol)
   Genes: WM7_RS19250 or WM7_RS18320

108. 3-hydroxyacyl-[acyl-carrier-protein] dehydratase (n-C18:0), EC 4.2.1.59
   (R)-3-Hydroxyoctadecanoyl-[acyl-carrier protein] → H2O + trans-octadec-2-enoyl-[acyl-carrier protein]  (cytosol)

109. enoyl-[acyl-carrier-protein] reductase (NADH) (n-C18:0), EC 1.3.1.9
   H+ + NADH + trans-octadec-2-enoyl-[acyl-carrier protein] → NAD+ + Octadecanoyl-ACP (n-C18:0ACP)  (cytosol)
   Genes: WM7_RS06135

Genes: WM7_RS18320, WM7_RS19250, WM7_RS19270, WM7_RS06140, WM7_RS19245, WM7_RS06135, WM7_RS06670